Generated by homology with MetaCyc database (JunGeng/Microbiota-D3): UDP-N-acetyl-D-glucosamine biosynthesis II
Organism: Faecalibacterium prausnitzii
4 reactions and 5 genes.

1. glucokinase;alpha-D-glucopyranose 6-kinase;ATP:D-glucose 6-phosphotransferase;hexokinase, EC 2.7.1.1, 2.7.1.2
   ATP + D-Glucose -> ADP + D-glucose-6-phosphate + H+  (system)
   Genes: WP_005934432.1 or WP_035394699.1

2. phosphohexose isomerase;phosphoglucose isomerase;glucose-6-phosphate isomerase;Glucose-6-phosphate isomerase;glucose 6-phosphate isomerase, EC 5.3.1.9
   D-glucose-6-phosphate <-> beta-D-fructofuranose 6-phosphate  (system)
   Genes: WP_005932941.1

3. glutamine:fructose-6-phosphate amidotransferase;D-glucosamine-6-phosphate synthase;glutaminemdashfructose-6-phosphate transaminase;glucosamine:fructose-6-phosphate aminotransferase;L-glutaminemdashD-fructose-6-phosphate aminotransferase;glucosamine-fructose-6-phosphate aminotransferase, EC 2.6.1.16
   beta-D-fructofuranose 6-phosphate + L-glutamine <-> D-Glucosamine phosphate + L-glutamate  (system)
   Genes: WP_005932123.1

4. UDP-N-acetylglucosamine pyrophosphorylase;N-acetylglucosamine-1-phosphate uridylyltransferase;N-acetylglucosamine-1-phosphate uridyltransferase;UDP-N-acetylglucosamine diphosphorylase, EC 2.7.7.23
   N-acetyl-alpha-D-glucosamine 1-phosphate + H+ + UTP -> diphosphate + UDP-N-acetyl-alpha-D-glucosamine  (system)
   Genes: WP_005930161.1